1196184.3 (emmamglass/PATHGENN): beta-Alanine metabolism
Organism: Listeria monocytogenes serotype 1/2a str. 08-6997
5 reactions and 7 genes.
The model file names no subsystems; reactions are grouped by the subsystem or pathway that their identifiers have in BiGG, VMH, KEGG or MetaCyc, so a group may be only a fragment of its pathway.
Gene identifiers with a prefix, such as lmn:LM5578_2629, appear to be sequence matches in KEGG and can belong to other species.

1. L-Aspartate 1-Carboxy-Lyase (Beta-Alanine-Forming), EC 4.1.1.11, 4.1.1.15
   L-Aspartate + H+ => beta-Alanine + CO2  (cytosol)
   Genes: lmn:LM5578_2629 or lmn:LM5578_2562 or lmn:LM5578_0480 or lmo:lmo1900

2. Pantoate:Beta-Alanine Ligase (Amp-Forming), EC 6.3.2.1
   Pantoate + ATP + beta-Alanine => PAN + PPi + AMP + 2 H+  (cytosol)
   Genes: lmo:lmo1901

3. 3-Oxopropanoate:NAD+ oxidoreductase (decarboxylating,, EC 1.2.1.18, 1.2.1.27
   3-Oxopropanoate + NAD + CoA <=> NADH + CO2 + Acetyl-CoA  (cytosol)
   Genes: lmn:LM5578_0417

4. 3-Oxopropanoate:NADP+ oxidoreductase (decarboxylating,, EC 1.2.1.18
   NADP + CoA + 3-Oxopropanoate <=> NADPH + CO2 + Acetyl-CoA  (cytosol)
   Genes: lmn:LM5578_0417

5. 3-Hydroxypropionyl-CoA hydro-lyase, EC 4.2.1.116, 4.2.1.17
   3-Hydroxypropanoyl-CoA <=> Acrylyl-CoA + H2O  (cytosol)
   Genes: dex:HWD60_13890

Genes: lmn:LM5578_2629, lmn:LM5578_2562, lmn:LM5578_0480, lmo:lmo1900, lmo:lmo1901, lmn:LM5578_0417, dex:HWD60_13890